blankName (saracardoso/Metabolic_Models): Glycolysis / Gluconeogenesis
Organism: Homo sapiens
40 reactions and 81 genes.

1. MAR03905, EC 1.1.1.1, 1.1.1.71
   ethanol + NAD+ => acetaldehyde + H+ + NADH  (cytosol)
   Genes: ADHFE1 or ADH6 or PTGR3 or ADH1A or ADH7 or ADH1B or ADH5 or ADH4 or ADH1C
   Evidence: PMID 10868354, 12491384, 12818203, 14674758, 15289102, 15299346, 15327949, 15682493, 15713978 Closed in the default model.

2. MAR04283, EC 1.2.1.5
   acetaldehyde + H2O + NADP+ => acetate + 2 H+ + NADPH  (cytosol)
   Genes: ALDH3B1 or ALDH3A1 or ALDH3B2 or ALDH1A3
   Evidence: PMID 16411662, 2060039, 7779080, 8155713, 8605195, 9228057 Closed in the default model.

3. MAR04097, EC 6.2.1.1
   acetate + ATP + CoA => acetyl-CoA + AMP + PPi  (cytosol)
   Genes: ACSS2
   Evidence: PMID 10843999, 11150295, 2884217, 4737256, 5995 Closed in the default model.

4. MAR04133, EC 6.2.1.1
   acetate + ATP + H+ => acetyl adenylate + PPi  (cytosol)
   Genes: ACSS2
   Evidence: PMID 10843999, 14086739, 238571, 2901103 Closed in the default model.

5. MAR04108, EC 6.2.1.1
   acetyl adenylate + CoA => acetyl-CoA + AMP + H+  (cytosol)
   Genes: ACSS2
   Evidence: PMID 10843999, 14086739, 238571, 2901103 Closed in the default model.

6. MAR03907, EC 1.1.1.2
   ethanol + NADP+ => acetaldehyde + H+ + NADPH  (cytosol)
   Genes: AKR1A1

7. MAR04137, EC 1.2.4.1, 2.3.1.12, 1.8.1.4, 1.2.1.51
   CoA + NAD+ + pyruvate => acetyl-CoA + CO2 + NADH  (mitochondria)
   Genes: DLD and PDHX and (PDHA1 or PDHA2) and DLAT and PDHB
   Evidence: PMID 11079566, 2643922, 8548923, 2249846

8. MAR04281, EC 1.1.1.27
   H+ + NADH + pyruvate <=> L-lactate + NAD+  (peroxisome)
   Genes: LDHB or LDHA or UEVLD or LDHC or LDHAL6A or LDHAL6B
   Evidence: PMID 12042361, 17045662, 7449128, 9927705

9. MAR08357, EC 1.2.1.3
   acetaldehyde + H2O + NAD+ => acetate + 2 H+ + NADH  (mitochondria)
   Genes: ALDH3A2 or ALDH2 or ALDH1B1 or ALDH9A1 or ALDH7A1 Closed in the default model.

10. MAR04099, EC 6.2.1.1
   acetate + ATP + CoA => acetyl-CoA + AMP + PPi  (mitochondria)
   Genes: ACSS3 or ACSS1
   Evidence: PMID 10843999, 11150295, 2884217, 4737256, 5995 Closed in the default model.

11. MAR04360, EC 1.2.1.49
   H2O + methylglyoxal + NADP+ => 2 H+ + NADPH + pyruvate  (cytosol)
   Genes: PTGR3
   Evidence: PMID 20958, 4383524, 4391087, 6014, 7107625, 7107626, 7144586, 7763257, 7993370 Closed in the default model.

12. MAR04388, EC 1.1.1.27
   H+ + NADH + pyruvate <=> L-lactate + NAD+  (cytosol)
   Genes: LDHB or LDHA or UEVLD or LDHC or LDHAL6A or LDHAL6B
   Evidence: PMID 12042361, 17045662, 7449128, 9927705

13. MAR04363, EC 4.2.1.11
   2-phospho-D-glycerate <=> H2O + PEP  (cytosol)
   Genes: ENO1 or ENO3 or ENO2
   Evidence: PMID 3536714, 7357031

14. MAR04358, EC 2.7.1.40
   ADP + H+ + PEP => ATP + pyruvate  (cytosol)
   Genes: PKM or TMEM54 or PKLR or HCN3
   Evidence: PMID 1009117, 7154942 Closed in the default model.

15. MAR04365, EC 5.4.2.11
   2-phospho-D-glycerate <=> 3-phospho-D-glycerate  (cytosol)
   Genes: PGAM2 or PGAM1 or BPGM or PGAM4
   Evidence: PMID 2840859, 6322090, 9688259

16. MAR04368, EC 2.7.2.3
   1,3-bisphospho-D-glycerate + ADP <=> 3-phospho-D-glycerate + ATP  (cytosol)
   Genes: CRISP3 or PGK1 or MIA3 or PGK2
   Evidence: PMID 367367, 4203909

17. MAR04370, EC 3.6.1.7
   1,3-bisphospho-D-glycerate + H2O => 3-phospho-D-glycerate + H+ + Pi  (cytosol)
   Genes: ACYP1 or ACYP2 Closed in the default model.

18. MAR04371, EC 5.4.2.1, 5.4.2.4
   1,3-bisphospho-D-glycerate => 2,3-bisphospho-D-glycerate + H+  (cytosol)
   Genes: PGAM2 or PGAM1 or BPGM or PGAM4

19. MAR04372, EC 3.1.3.13
   2,3-bisphospho-D-glycerate + H2O => 3-phospho-D-glycerate + Pi  (cytosol)
   Genes: BPGM Closed in the default model.

20. MAR04373, EC 1.2.1.12
   1,3-bisphospho-D-glycerate + H+ + NADH <=> GAP + NAD+ + Pi  (cytosol)
   Genes: GAPDHS or GAPDH
   Evidence: PMID 12027953, 14993695, 3370218, 7144574

21. MAR04375, EC 4.1.2.13
   DHAP + GAP <=> fructose-1,6-bisphosphate  (cytosol)
   Genes: ALDOC or ALDOB or ALDOA or LOC112694756
   Evidence: PMID 10641038, 10797566, 12417303, 12676688, 1392515, 2752067

22. MAR04377, EC 3.1.3.11
   fructose-1,6-bisphosphate + H2O => fructose-6-phosphate + Pi  (cytosol)
   Genes: FBP2 or FBP1
   Evidence: PMID 15295071, 214743, 3032541 Closed in the default model.

23. MAR04379, EC 2.7.1.11
   ATP + fructose-6-phosphate => ADP + fructose-1,6-bisphosphate + H+  (cytosol)
   Genes: PFKP or PFKL or PFKM
   Evidence: PMID 12049998, 5667967 Closed in the default model.

24. MAR04301, EC 2.7.1.11
   fructose-6-phosphate + UTP => fructose-1,6-bisphosphate + H+ + UDP  (cytosol)
   Genes: PFKP or PFKL or PFKM or CFAP410
   Evidence: PMID 11945275, 4276999 Closed in the default model.

25. MAR04381, EC 5.3.1.9
   fructose-6-phosphate <=> glucose-6-phosphate  (cytosol)
   Genes: GPI
   Evidence: PMID 2272676, 2843500

26. MAR07748, EC 5.3.1.9
   beta-D-glucose-6-phosphate <=> glucose-6-phosphate  (cytosol)
   Genes: GPI

27. MAR07749, EC 5.3.1.9
   beta-D-glucose-6-phosphate <=> fructose-6-phosphate  (cytosol)
   Genes: GPI

28. MAR04391, EC 5.3.1.1
   DHAP <=> GAP  (cytosol)
   Genes: TPI1
   Evidence: PMID 1168838, 15262334, 15522269, 1959537, 2339591

29. MAR04396, EC 5.4.2.2, 5.4.2.5, 5.4.2.6, 5.2.2.2
   glucose-1-phosphate => glucose-6-phosphate  (cytosol)
   Genes: PGM1 or PGM5 or PGM2
   Evidence: PMID 600270 Closed in the default model.

30. MAR04521, EC 3.1.3.9
   glucose-6-phosphate + H2O => glucose + Pi  (endoplasmic reticulum)
   Genes: G6PC1 or G6PC3 or G6PC2
   Evidence: PMID 12101013, 12485600, 1662952, 6291517, 6321405, 6935637 Closed in the default model.

31. MAR06410, EC 1.2.4.1
   H+ + lipoamide + pyruvate => CO2 + S-acetyldihydrolipoamide  (mitochondria)
   Genes: (PDHA1 and PDHB) or (PDHA2 and PDHB)
   Evidence: PMID 18032470, 2323578, 2748588

32. MAR06412, EC 2.3.1.12
   CoA + S-acetyldihydrolipoamide => acetyl-CoA + dihydrolipoamide  (mitochondria)
   Genes: (DLD and PDHA1 and DLAT and PDHB) or (DLD and DLAT and PDHA2 and PDHB)
   Evidence: PMID 12108679, 14741190

33. MAR07745, EC 5.1.3.3
   beta-D-glucose <=> glucose  (cytosol)
   Genes: GALM

34. MAR04394, EC 2.7.1.1, 2.7.1.2, 2.7.1.147
   ATP + glucose => ADP + glucose-6-phosphate + H+  (cytosol)
   Genes: GCK or HKDC1 or HK1 or ADPGK or HK2 or HK3
   Evidence: PMID 16906315, 7061426, 7150652, 8717435 Closed in the default model.

35. MAR07746, EC 2.7.1.1, 2.7.1.2
   ATP + beta-D-glucose => ADP + beta-D-glucose-6-phosphate + H+  (cytosol)
   Genes: GCK or HKDC1 or HK1 or HK2 or HK3 Closed in the default model.

36. MAR07747, EC 2.7.1.147
   ADP + beta-D-glucose => AMP + beta-D-glucose-6-phosphate + H+  (cytosol)
   Genes: ADPGK

37. MAR08360, EC 1.11.1.6
   ethanol + H2O2 => acetaldehyde + 2 H2O  (peroxisome)
   Genes: CAT Closed in the default model.

38. MAR08757
   ethanol + H+ + NADPH + O2 => acetaldehyde + 2 H2O + NADP+  (cytosol)
   Genes: CYP2E1 Closed in the default model.

39. Glycerol-3-Phosphate Dehydrogenase (FAD), Mitochondrial, EC 1.1.99.5
   FAD [mitochondria] + sn-glycerol-3-phosphate [cytosol] => DHAP [cytosol] + FADH2 [mitochondria]
   Genes: GPD2
   Evidence: PMID 11385633, 8549872 Closed in the default model.

40. MAR04355, EC 4.1.2.13
   DHAP + erythrose-4-phosphate => sedoheptulose-1,7-bisphosphate  (cytosol)
   Genes: ALDOC or ALDOB or ALDOA or LOC112694756
   Evidence: PMID 10214945, 2198022, 4052378, 4084320, 6952783 Closed in the default model.

Genes: ADHFE1, ADH6, PTGR3, ADH1A, ADH7, ADH1B, ADH5, ADH4, ADH1C, AKR1A1, ACSS2, ACSS3, ACSS1, DLD, PDHX, PDHA1, PDHA2, DLAT, PDHB, LDHB, LDHA, UEVLD, LDHC, LDHAL6A, LDHAL6B, ALDH3B1, ALDH3A1, ALDH3B2, ALDH1A3, ALDH3A2, ALDH2, ALDH1B1, ALDH9A1, ALDH7A1, PFKP, PFKL, PFKM, CFAP410, ALDOC, ALDOB, ALDOA, LOC112694756, PKM, TMEM54, PKLR, HCN3, ENO1, ENO3, ENO2, PGAM2, PGAM1, BPGM, PGAM4, CRISP3, PGK1, MIA3, PGK2, ACYP1, ACYP2, GAPDHS, GAPDH, FBP2, FBP1, GPI, TPI1, GCK, HKDC1, HK1, ADPGK, HK2, HK3, PGM1, PGM5, PGM2, G6PC1, G6PC3, G6PC2, GALM, CAT, CYP2E1, GPD2